L-threonine biosynthesis in an organism or community that the file does not name
Subsystem of SRR22360818_bin.16 (ParkinsonLab/Chicken_microbiome), a genome-scale metabolic model of an organism or community that the file does not name. It holds 3 reactions and 1 gene.

1. ATP:L-homoserine O-phosphotransferase (rxn01300_c0), EC 2.7.1.39
   ATP + L-Homoserine → H+ + ADP + O-Phospho-L-homoserine  (cytosol)
   Genes: k141_46064_9370_10254
   KEGG R01771; MetaNetX MNXR100737

2. O-phospho-L-homoserine phosphate-lyase (adding water;L-threonine-forming) (rxn01069_c0), EC 4.2.3.1
   H2O + O-Phospho-L-homoserine ⇌ Phosphate + L-Threonine  (cytosol)
   KEGG R01466; MetaNetX MNXR104846

3. O-Phospho-4-hydroxy-L-threonine phospho-lyase (adding water) (rxn03446_c0), EC 4.2.3.1
   H2O + 4-(Phosphonooxy)-threonine ⇌ Phosphate + 4-Hydroxy-L-threonine  (cytosol)
   KEGG R05086; MetaNetX MNXR95024